AGORA2 Klebsiella pneumoniae KP 11: Ascorbate and aldarate metabolism
Organism: Klebsiella pneumoniae KP 11
8 reactions and 13 genes.
Reactions are grouped by the subsystem they have in other AGORA2 strains.

reaction | equation | compartment | EC | gene rule | PMID
ASCBPL: L-ascorbate 6-phosphate lactonase | L-ascorbate-6-phosphate + H2O => 3-keto-L-gulonate-6-phosphate + H+ | cytoplasm | 3.1.1.- | HK52_RS20865 | -
DKGR: 2,5-diketo-D-gluconate reductase (NADPH) | 2,5-diketo-D-gluconate + H+ + NADPH <=> 5-Dehydro-D-gluconate + NADP+ | cytoplasm | - | WP_004194026.1 | -
GALCTD: galactarate dehydratase | D-Galactarate => 5-Dehydro-4-deoxy-D-glucarate + H2O | cytoplasm | 4.2.1.42 | HK52_RS23360 or WP_019704851.1 or HK52_RS17035 or HK52_RS18135 | -
GLCRAL: 5-dehydro-4-deoxyglucarate aldolase | 5-Dehydro-4-deoxy-D-glucarate => 2-Hydroxy-3-oxopropanoate + Pyruvate | cytoplasm | 4.1.2.20 | HK52_RS23375 | -
2DH3DGLCA: 2-dehydro-3-deoxyglucarate aldolase (EC 4.1.2.20) | 2-Hydroxy-3-oxopropanoate + Pyruvate <=> 2-Dehydro-3-deoxy-D-glucarate | cytoplasm | 4.1.2.20 | HK52_RS23375 | -
GLCRD: glucarate dehydratase | D-glucarate(2-) => 5-Dehydro-4-deoxy-D-glucarate + H2O | cytoplasm | 4.2.1.40 | WP_020805108.1 or WP_002915224.1 or HK52_RS02455 or WP_002886970.1 or WP_002892496.1 | -
GLCRHL: D-glucarate hydro-lyase | D-glucarate(2-) => 2-Dehydro-3-deoxy-D-glucarate + H2O | cytoplasm | 4.2.1.40 | WP_020805108.1 or HK52_RS02455 or WP_002915224.1 or WP_002886970.1 or WP_002892496.1 | -
LGCN14LACH: L-Gulono-1,4-lactone lactonohydrolase | L-gulono-1,4-lactone + H2O <=> L-gulonate + H+ | cytoplasm | - | WP_002889433.1 | -